kegg_model (ArnaudBelcour/kegg2bipartitegraph): Nogalavinone/aklavinone biosynthesis, deoxynogalonate/deoxyaklanonate => nogalavinone/aklavinone
Organism: an organism or community that the file does not name
8 reactions and 4 genes.

1. deoxynogalonate:oxygen oxidoreductase
   Deoxynogalonate + Oxygen -> Nogalonate + H2O  (cytosol)
   Genes: K15941

2. S-adenosyl-L-methionine:nogalonic-acid O-methyltransferase
   Nogalonate + S-Adenosyl-L-methionine -> Methyl nogalonate + S-Adenosyl-L-homocysteine  (cytosol)
   Genes: K15942

3. nogalaviketone lyase (ring-opening);
   Methyl nogalonate -> Nogalaviketone  (cytosol)
   Genes: K15943

4. nogalavinone:NADP+ 7-oxidoreductase
   Nogalaviketone + NADPH + H+ -> Nogalavinone + NADP+  (cytosol)
   Genes: K15944

5. 12-deoxyaklanonic-acid:oxygen oxidoreductase
   12-Deoxyaklanonic acid + Oxygen -> Aklanonate + H2O  (cytosol)
   Genes: K15941

6. S-adenosyl-L-methionine:aklanonate O-methyltransferase
   Aklanonate + S-Adenosyl-L-methionine -> Methyl aklanonate + S-Adenosyl-L-homocysteine  (cytosol)
   Genes: K15942

7. aklaviketone lyase (ring-opening);
   Methyl aklanonate -> Aklaviketone  (cytosol)
   Genes: K15943

8. aklavinone:NADP+ 7-oxidoreductase
   Aklaviketone + NADPH + H+ -> Aklavinone + NADP+  (cytosol)
   Genes: K15944

Genes: K15943, K15942, K15944, K15941